One subsystem of Lactobacillus paracasei strain LC-Ikematsu (Tjmoutinho/Lactobacillus), a genome-scale metabolic model of Lacticaseibacillus paracasei: 11 reactions and 7 genes.
The model file names no subsystems; reactions are grouped by the subsystem or pathway that their identifiers have in BiGG, VMH, KEGG or MetaCyc, so a group may be only a fragment of its pathway.

1. 5-methyltetrahydrofolate:NADP+ oxidoreductase, EC 1.5.1.20
   NADP + 5-Methyltetrahydrofolate ⇌ NADPH + H+ + 5-10-Methylenetetrahydrofolate  (cytosol)
   Genes: 1597__SBML_DOT5SBML_DOT__peg_._384

2. 5,10-methylenetetrahydrofolate:NADP+ oxidoreductase, EC 1.5.1.5
   NADP + 5-10-Methylenetetrahydrofolate ⇌ NADPH + 5-10-Methenyltetrahydrofolate  (cytosol)
   Genes: 1597__SBML_DOT5SBML_DOT__peg_._254 and 1597__SBML_DOT5SBML_DOT__peg_._254

3. 5,10-Methenyltetrahydrofolate 5-hydrolase(decyclizing), EC 3.5.4.9
   H2O + 5-10-Methenyltetrahydrofolate ⇌ H+ + 10-Formyltetrahydrofolate  (cytosol)
   Genes: 1597__SBML_DOT5SBML_DOT__peg_._72 or (1597__SBML_DOT5SBML_DOT__peg_._254 and 1597__SBML_DOT5SBML_DOT__peg_._254)

4. Formate:tetrahydrofolate ligase (ADP-forming), EC 6.3.4.3
   ATP + Formate + Tetrahydrofolate ⇌ ADP + Phosphate + 10-Formyltetrahydrofolate  (cytosol)
   Genes: 1597__SBML_DOT5SBML_DOT__peg_._72

5. rxn03005, EC 2.1.2.2
   2 H+ + Tetrahydrofolate + N-Formyl-GAR ⇌ H2O + 5-10-Methenyltetrahydrofolate + GAR  (cytosol)
   Genes: 1597__SBML_DOT5SBML_DOT__peg_._2961

6. S-Aminomethyldihydrolipoylprotein:(6S)-tetrahydrofolate aminomethyltransferase (ammonia-forming), EC 2.1.2.10
   H2O + 5-10-Methenyltetrahydrofolate ⇌ H+ + 5-Formyltetrahydrofolate  (cytosol)
   Genes: 1597__SBML_DOT5SBML_DOT__peg_._2961

7. 5-Formyltetrahydrofolate:L-glutamate N-formiminotransferase, EC 2.1.2.5
   L-Glutamate + 5-Formyltetrahydrofolate ⇌ H+ + Tetrahydrofolate + N-Formyl-L-glutamate  (cytosol)
   Genes: 1597__SBML_DOT5SBML_DOT__peg_._240

8. 5,6,7,8-Tetrahydrofolate:NADP+ oxidoreductase, EC 1.5.1.3
   NADP + Tetrahydrofolate ⇌ NADPH + H+ + Dihydrofolate  (cytosol)
   Genes: 1597__SBML_DOT5SBML_DOT__peg_._1208

9. Dihydrofolate:NADP+ oxidoreductase, EC 1.5.1.3
   NADP + Dihydrofolate ⇌ NADPH + H+ + Folate  (cytosol)
   Genes: 1597__SBML_DOT5SBML_DOT__peg_._1208

10. 5-Formyltetrahydrofolate cyclo-ligase (ADP-forming), EC 6.3.3.2
   ATP + 5-Formyltetrahydrofolate → ADP + Phosphate + 5-10-Methenyltetrahydrofolate  (cytosol)
   Genes: 1597__SBML_DOT5SBML_DOT__peg_._515

11. 5-methyltetrahydrofolate:NAD+ oxidoreductase, EC 1.5.1.20
   NAD + 5-Methyltetrahydrofolate ⇌ NADH + H+ + 5-10-Methylenetetrahydrofolate  (cytosol)
   Genes: 1597__SBML_DOT5SBML_DOT__peg_._384

Genes: 1597__SBML_DOT5SBML_DOT__peg_._384, 1597__SBML_DOT5SBML_DOT__peg_._254, 1597__SBML_DOT5SBML_DOT__peg_._240, 1597__SBML_DOT5SBML_DOT__peg_._72, 1597__SBML_DOT5SBML_DOT__peg_._515, 1597__SBML_DOT5SBML_DOT__peg_._2961, 1597__SBML_DOT5SBML_DOT__peg_._1208

Subsystem: One carbon pool by folate